Energy Metabolism in Campylobacter jejuni isolate W1
Subsystem of EMBL GEMs Campylobacter jejuni isolate W1, a genome-scale metabolic model of Campylobacter jejuni isolate W1. It holds 4 reactions and 1 gene.
The model file names no subsystems; reactions are grouped by the subsystem or pathway that their identifiers have in BiGG, VMH, KEGG or MetaCyc, so a group may be only a fragment of its pathway.

reaction | equation | compartment | EC | gene rule | PMID
FLNDPR2r: Flavodoxin : nadp reductase | 2 Flavodoxin reduced + H+ + NADH + 2 NADP+ ⇌ 2 Flavodoxin semi oxidized + NAD+ + 2 NADPH | cytosol | - | - | -
NADFADOR: NAD:FAD oxidoreductase | FADH2 + 2 NAD+ + Ferredoxin (reduced form 4:2) ⇌ FAD + 2 NADH + Ferredoxin (oxidized form 4:2) | cytosol | - | - | -
CYTBCYTC: Cytochrome b Cytochrome c electron transfer | Ferrocytochrome c C42H53FeN8O6S2 + Ferricytochrome c ⇌ Ferricytochrome b + Ferrocytochrome C | cytosol | - | WP_087724058.1 | -
CYTBMQOR2pp: Cytochrome b Menaquinone oxidoreductase | Menaquinol 8 [cytosol] + 2 Ferricytochrome b [cytosol] → Menaquinone 8 [cytosol] + 2 H+ [periplasm] + 2 Ferrocytochrome c C42H53FeN8O6S2 [cytosol] | several | - | - | -